One subsystem of AGORA2 Streptococcus agalactiae GB00092, a genome-scale metabolic model of Streptococcus agalactiae GB00092, version 2.01: 3 reactions and 6 genes.

1. Glycodeoxycholate hydrolysis by bile salt hydrolase (EC 3.5.1.24)
   Glycodeoxycholic Acid + H2O -> deoxycholic acid + Glycine + H+  (extracellular space)
   Genes: WP_001254339.1 or SAG0309_RS119960 or QOR44_RS09060 [WP_000842268.1] or WP_001866146.1 or QOR44_RS00735 [WP_001231504.1]

2. rxn03289
   3alpha,7alpha,12alpha,24-Tetrahydroxy-5beta-cholestanoyl-CoA + NAD+ <-> 3alpha,7alpha,12alpha-trihydroxy-24-oxo-5beta-cholestan-26-oyl-CoA(4-) + H+ + NADH  (cytosol)
   Genes: SAG0309_RS114275

3. Taurodeoxycholate hydrolysis by bile salt hydrolase (EC 3.5.1.24)
   H2O + Taurodeoxycholic acid -> deoxycholic acid + Taurine  (extracellular space)
   Genes: WP_001866146.1 or QOR44_RS00735 [WP_001231504.1] or QOR44_RS09060 [WP_000842268.1] or WP_001254339.1 or SAG0309_RS119960

Genes: WP_001254339.1, SAG0309_RS119960, QOR44_RS09060, WP_001866146.1, QOR44_RS00735, SAG0309_RS114275

Subsystem: Bile acid metabolism